Histidine metabolism - Listeria monocytogenes SLCC2378 (serotype 4e)
KEGG pathway lmoo00340
Organism: Listeria monocytogenes SLCC2378 (serotype 4e) (Prokaryotes > Bacteria > Bacilli > Listeria)
Derived from the reference map by orthology, which does not show that the pathway is active here.
Class: Metabolism > Amino acid metabolism

## Histidine biosynthesis, PRPP => histidine (module M00026, complete in this genome)
Step 1: 5-Phospho-alpha-D-ribose 1-diphosphate <=> 1-(5-Phospho-D-ribosyl)-ATP. 1-(5-Phospho-D-ribosyl)-ATP + Diphosphate <=> ATP + 5-Phospho-alpha-D-ribose 1-diphosphate (R01071, EC 2.4.2.17). Catalysed by ATP phosphoribosyltransferase: hisG (LMOSLCC2378_0592); ATP phosphoribosyltransferase regulatory subunit: hisZ (LMOSLCC2378_0593).
Step 2: 1-(5-Phospho-D-ribosyl)-ATP => Phosphoribosyl-AMP. 1-(5-Phospho-D-ribosyl)-ATP + H2O <=> Phosphoribosyl-AMP + Diphosphate (R04035, EC 3.6.1.31). Catalysed by phosphoribosyl-ATP pyrophosphohydrolase: hisE (LMOSLCC2378_0585).
Step 3: Phosphoribosyl-AMP => 5-(5-Phospho-D-ribosylaminoformimino)-1-(5-phosphoribosyl)-imidazole-4-carboxamide. Phosphoribosyl-AMP + H2O <=> 5-(5-Phospho-D-ribosylaminoformimino)-1-(5-phosphoribosyl)-imidazole-4-carboxamide (R04037, EC 3.5.4.19). Catalysed by phosphoribosyl-AMP cyclohydrolase: hisI (LMOSLCC2378_0586).
Step 4: 5-(5-Phospho-D-ribosylaminoformimino)-1-(5-phosphoribosyl)-imidazole-4-carboxamide <=> N-(5'-Phospho-D-1'-ribulosylformimino)-5-amino-1-(5''-phospho-D-ribosyl)-4-imidazolecarboxamide (R04640, EC 5.3.1.16). Catalysed by phosphoribosylformimino-5-aminoimidazole carboxamide ribotide isomerase: hisA (LMOSLCC2378_0588).
Step 5: N-(5'-Phospho-D-1'-ribulosylformimino)-5-amino-1-(5''-phospho-D-ribosyl)-4-imidazolecarboxamide => D-erythro-1-(Imidazol-4-yl)glycerol 3-phosphate. N-(5'-Phospho-D-1'-ribulosylformimino)-5-amino-1-(5''-phospho-D-ribosyl)-4-imidazolecarboxamide + L-Glutamine <=> D-erythro-1-(Imidazol-4-yl)glycerol 3-phosphate + 1-(5'-Phosphoribosyl)-5-amino-4-imidazolecarboxamide + L-Glutamate (R04558, EC 4.3.2.10). Catalysed by imidazole glycerol-phosphate synthase subunit HisF: hisF (LMOSLCC2378_0587); imidazole glycerol-phosphate synthase subunit HisH: hisH (LMOSLCC2378_0589).
Step 6: D-erythro-1-(Imidazol-4-yl)glycerol 3-phosphate => 3-(Imidazol-4-yl)-2-oxopropyl phosphate. D-erythro-1-(Imidazol-4-yl)glycerol 3-phosphate <=> 3-(Imidazol-4-yl)-2-oxopropyl phosphate + H2O (R03457, EC 4.2.1.19). Catalysed by imidazoleglycerol-phosphate dehydratase: hisB (LMOSLCC2378_0590).
Step 7: 3-(Imidazol-4-yl)-2-oxopropyl phosphate <=> L-Histidinol phosphate. L-Histidinol phosphate + 2-Oxoglutarate <=> 3-(Imidazol-4-yl)-2-oxopropyl phosphate + L-Glutamate (R03243, EC 2.6.1.9). Catalysed by histidinol-phosphate aminotransferase: hisC (LMOSLCC2378_1948).
Step 8: L-Histidinol phosphate => L-Histidinol. L-Histidinol phosphate + H2O <=> L-Histidinol + Orthophosphate (R03013, EC 3.1.3.15). Catalysed by histidinol-phosphatase (PHP family): hisJ (LMOSLCC2378_0594).
Step 9: L-Histidinol => L-Histidinal. L-Histidinol + NAD+ <=> L-Histidinal + NADH + H+ (R03012, EC 1.1.1.23). Catalysed by histidinol dehydrogenase: hisD (LMOSLCC2378_0591).
Step 10: L-Histidinal => L-Histidine. L-Histidinal + H2O + NAD+ <=> L-Histidine + NADH + H+ (R01163, EC 1.1.1.23). Catalysed by histidinol dehydrogenase: hisD.

## Modules complete in this genome
* Histidine biosynthesis, PRPP => histidine (M00026)
